Methylglyoxal Metabolism in Salmonella enterica subsp. enterica serovar Typhimurium str. LT2
Subsystem of test_model (kaist-sbml/gem), a genome-scale metabolic model of Salmonella enterica subsp. enterica serovar Typhimurium str. LT2. It holds 8 reactions and 8 genes.

1. Aminoacetoneoxygen oxidoreductase deaminating flavin containing, EC 1.4.3.21, 1.4.3.4, 1.4.3.6
   Aminoacetone + H2O + O2 → Hydrogen-peroxide + Ammonium + Methylglyoxal  (cytoplasm)

2. aldose reductase methylglyoxal, EC 1.1.1, 1.1.1.-
   H + Methylglyoxal + Nicotinamide-adenine-dinucleotide-phosphate--reduced → Nicotinamide-adenine-dinucleotide-phosphate + Acetol  (cytoplasm)
   Genes: yqhE or yafB or STM1288

3. glyoxalase III, EC 4.2.1.130
   H2O + Methylglyoxal → D-Lactate + H  (cytoplasm)

4. D LactaldehydeNAD 1 oxidoreductase, EC 1.1.1.78, 1.1.1.79
   Methylglyoxal + Nicotinamide-adenine-dinucleotide--reduced + H → Nicotinamide-adenine-dinucleotide + D-Lactaldehyde  (cytoplasm)
   Genes: gldA

5. lacaldehyde reductase R propane 1 2 diol forming, EC 1.1.1.77
   Nicotinamide-adenine-dinucleotide--reduced + H + D-Lactaldehyde ⇌ R-Propane-1-2-diol + Nicotinamide-adenine-dinucleotide  (cytoplasm)

6. lactoylglutathione lyase, EC 4.4.1.5
   Methylglyoxal + Reduced-glutathione → R-S-Lactoylglutathione  (cytoplasm)
   Genes: gloA or yaeR

7. hydroxyacylglutathione hydrolase, EC 3.1.2.6
   H2O + R-S-Lactoylglutathione → H + D-Lactate + Reduced-glutathione  (cytoplasm)
   Genes: gloB

8. methylglyoxal synthase, EC 4.2.3.3
   Dihydroxyacetone-phosphate → Phosphate + Methylglyoxal  (cytoplasm)
   Genes: mgsA